One subsystem of S1SBMLmodel (MolecularBioinformatics/NAD-GSMM), a genome-scale metabolic model of Homo sapiens: 9 reactions and 13 genes.

1. PGI alpha-D-Glucose 6-phosphate --> beta-D-Fructose 6-phosphate, EC 5.3.1.9
   D-Glucose 6-phosphate <=> D-Fructose 6-phosphate  (unknownCompartment1)
   Genes: GPI

2. FBA beta-D-Fructose 1,6-bisphosphate --> Glycerone phosphate + D-Glyceraldehyde 3-phosphate, EC 4.1.2.13
   D-Fructose 1,6-bisphosphate <=> Glycerone phosphate + D-Glyceraldehyde 3-phosphate  (unknownCompartment1)
   Genes: ALDOA or ALDOC

3. TPI D-Glyceraldehyde 3-phosphate --> Glycerone phosphate, EC 5.3.1.1
   Glycerone phosphate <=> D-Glyceraldehyde 3-phosphate  (unknownCompartment1)
   Genes: TPI1

4. GAPD D-Glyceraldehyde 3-phosphate + Orthophosphate + NAD+ --> 3-Phospho-D-glyceroyl phosphate + NADH + H+, EC 1.2.1.12
   D-Glyceraldehyde 3-phosphate + NAD + Orthophosphate <=> 3-Phospho-D-glyceroyl phosphate + H + NADH  (unknownCompartment1)
   Genes: GAPDH

5. PGK ATP + 3-Phospho-D-glycerate --> ADP + 3-Phospho-D-glyceroyl phosphate, EC 2.7.2.3
   3-Phospho-D-glycerate + ATP <=> 3-Phospho-D-glyceroyl phosphate + ADP  (unknownCompartment1)
   Genes: PGK1

6. PGM 2-Phospho-D-glycerate --> 3-Phospho-D-glycerate, EC 5.4.2.1
   2-Phospho-D-glycerate <=> 3-Phospho-D-glycerate  (unknownCompartment1)
   Genes: PGAM1 or PGAM2

7. ENO 2-Phospho-D-glycerate --> Phosphoenolpyruvate + H2O, EC 4.2.1.11
   2-Phospho-D-glycerate <=> H2O + Phosphoenolpyruvate  (unknownCompartment1)
   Genes: ENO1 or ENO2 or ENO3

8. PYK ADP + Phosphoenolpyruvate --> ATP + Pyruvate, EC 2.7.1.40
   ADP + H + Phosphoenolpyruvate => ATP + Pyruvate  (unknownCompartment1)
   Genes: PKM

9. LDH L (S)-Lactate + NAD+ --> Pyruvate + NADH + H+, EC 1.1.1.27
   (S)-Lactate + NAD <=> H + NADH + Pyruvate  (unknownCompartment1)
   Genes: LDHB

Subsystem: Glycolysis/gluconeogenesis